Pseudomonas_E_iridis_S37_bc32__testmultiplegenomes_RAST_fbamodel_SEED_model (TheMEMOLab/SalmonMicrobialGenomeAtlas_SMGA): Purine metabolism
Organism: an organism or community that the file does not name
72 reactions and 69 genes.
The model file names no subsystems; reactions are grouped by the subsystem or pathway that their identifiers have in BiGG, VMH, KEGG or MetaCyc, so a group may be only a fragment of its pathway.

- ATP + AMP + H+ <-> 2 ADP in the cytosol_0. ATP:AMP phosphotransferase (EC 2.7.4.3), encoded by Pseudomonas_E_iridis_S37_bc32__testmultiplegenomes.RAST.CDS.3839.
- ATP + Sulfate <-> PPi + APS in the cytosol_0. ATP:sulfate adenylyltransferase (EC 2.7.7.4), encoded by Pseudomonas_E_iridis_S37_bc32__testmultiplegenomes.RAST.CDS.4045 or Pseudomonas_E_iridis_S37_bc32__testmultiplegenomes.RAST.CDS.4044.
- ATP + APS -> ADP + 3-phosphoadenylylsulfate + H+ in the cytosol_0. ATP:adenylylsulfate 3'-phosphotransferase (EC 2.7.1.25), encoded by Pseudomonas_E_iridis_S37_bc32__testmultiplegenomes.RAST.CDS.4044.
- H2O + XTP -> PPi + 2 H+ + XMP in the cytosol_0. XTP pyrophosphohydrolase (EC 3.6.1.-, 3.6.1.19, 3.6.1.66), encoded by Pseudomonas_E_iridis_S37_bc32__testmultiplegenomes.RAST.CDS.5395.
- H2O + ATP + L-Glutamine + XMP -> PPi + AMP + L-Glutamate + 3 H+ + GMP in the cytosol_0. Xanthosine-5'-phosphate:L-glutamine amido-ligase (AMP-forming) (EC 6.3.5.2), encoded by Pseudomonas_E_iridis_S37_bc32__testmultiplegenomes.RAST.CDS.346 or Pseudomonas_E_iridis_S37_bc32__testmultiplegenomes.RAST.CDS.346.
- H2O + GMP -> Phosphate + Guanosine in the cytosol_0. Guanosine 5'-monophosphate phosphohydrolase (EC 3.1.3.5), encoded by Pseudomonas_E_iridis_S37_bc32__testmultiplegenomes.RAST.CDS.3776 or Pseudomonas_E_iridis_S37_bc32__testmultiplegenomes.RAST.CDS.968 or (Pseudomonas_E_iridis_S37_bc32__testmultiplegenomes.RAST.CDS.5266 or Pseudomonas_E_iridis_S37_bc32__testmultiplegenomes.RAST.CDS.1650 or Pseudomonas_E_iridis_S37_bc32__testmultiplegenomes.RAST.CDS.3776).
- H2O + Guanosine <-> D-Ribose + Guanine in the cytosol_0. Guanosine ribohydrolase (EC 3.2.2.1, 3.2.2.8), encoded by Pseudomonas_E_iridis_S37_bc32__testmultiplegenomes.RAST.CDS.2943.
- H2O + Xanthosine <-> D-Ribose + XAN in the cytosol_0. Xanthosine ribohydrolase (EC 3.2.2.1, 3.2.2.8), encoded by Pseudomonas_E_iridis_S37_bc32__testmultiplegenomes.RAST.CDS.2943.
- H2O + Inosine <-> D-Ribose + HYXN in the cytosol_0. Inosine ribohydrolase (EC 3.2.2.1, 3.2.2.2, 3.2.2.8), encoded by Pseudomonas_E_iridis_S37_bc32__testmultiplegenomes.RAST.CDS.2943.
- PRPP + HYXN -> PPi + H+ + IMP in the cytosol_0. IMP diphosphate phospho D ribosyltransferase (EC 2.4.2.8), encoded by Pseudomonas_E_iridis_S37_bc32__testmultiplegenomes.RAST.CDS.197.
- GTP + L-Aspartate + IMP -> Phosphate + GDP + 2 H+ + Adenylosuccinate in the cytosol_0. IMP:L-aspartate ligase (GDP-forming) (EC 6.3.4.4), encoded by Pseudomonas_E_iridis_S37_bc32__testmultiplegenomes.RAST.CDS.4395.
- Adenylosuccinate <-> AMP + Fumarate in the cytosol_0. N6 1 2 dicarboxyethylAMP AMP lyase fumarate forming (EC 4.3.2.2), encoded by Pseudomonas_E_iridis_S37_bc32__testmultiplegenomes.RAST.CDS.1404 or Pseudomonas_E_iridis_S37_bc32__testmultiplegenomes.RAST.CDS.1404.
- SAICAR <-> H+ + Fumarate + AICAR in the cytosol_0. 1 5 Phosphoribosyl 5 amino 4 N succinocarboxamide imidazole AMP lyase (EC 4.3.2.2), encoded by Pseudomonas_E_iridis_S37_bc32__testmultiplegenomes.RAST.CDS.1404.
- PPi + H+ + AICAR <-> PRPP + 5-Amino-4-imidazolecarboxyamide in the cytosol_0. 1 5 Phosphoribosyl 5 amino 4 imidazolecarboxamide pyrophosphate phosphoribosyltransferase (EC 2.4.2.7), encoded by Pseudomonas_E_iridis_S37_bc32__testmultiplegenomes.RAST.CDS.3067.
- PRPP + Adenine -> PPi + AMP + H+ in the cytosol_0. AMP diphosphate phospho D ribosyltransferase (EC 2.4.2.7, 2.4.2.8), encoded by Pseudomonas_E_iridis_S37_bc32__testmultiplegenomes.RAST.CDS.3067.
- H2O + L-Glutamine + PRPP -> PPi + L-Glutamate + H+ + 5-Phosphoribosylamine in the cytosol_0. 5 phosphoribosylamine diphosphate phospho alpha D ribosyltransferase glutamate amidating (EC 2.4.2.14), encoded by Pseudomonas_E_iridis_S37_bc32__testmultiplegenomes.RAST.CDS.2967.
- ATP + Glycine + 5-Phosphoribosylamine -> ADP + Phosphate + H+ + GAR in the cytosol_0. 5-Phospho-D-ribosylamine:glycine ligase (ADP-forming) (EC 6.3.4.13), encoded by Pseudomonas_E_iridis_S37_bc32__testmultiplegenomes.RAST.CDS.4302.
- 10-Formyltetrahydrofolate + GAR <-> H+ + Tetrahydrofolate + N-Formyl-GAR in the cytosol_0. 10 Formyltetrahydrofolate 5 phosphoribosylglycinamide formyltransferase (EC 2.1.2.2), encoded by Pseudomonas_E_iridis_S37_bc32__testmultiplegenomes.RAST.CDS.3282.
- 10-Formyltetrahydrofolate + AICAR <-> Tetrahydrofolate + FAICAR in the cytosol_0. 10 Formyltetrahydrofolate 5 phosphoribosyl 5 amino 4 imidazolecarboxamide formyltransferase (EC 2.1.2.3), encoded by Pseudomonas_E_iridis_S37_bc32__testmultiplegenomes.RAST.CDS.4301.
- H2O + IMP <-> FAICAR in the cytosol_0. IMP 1,2-hydrolase (decyclizing) (EC 2.1.2.3, 3.5.4.10), encoded by Pseudomonas_E_iridis_S37_bc32__testmultiplegenomes.RAST.CDS.4301.
- H2O + ATP + L-Glutamine + N-Formyl-GAR -> ADP + Phosphate + L-Glutamate + H+ + 5'-Phosphoribosylformylglycinamidine in the cytosol_0. 5 Phosphoribosylformylglycinamide L glutamine amido ligase ADP forming (EC 6.3.5.3), encoded by Pseudomonas_E_iridis_S37_bc32__testmultiplegenomes.RAST.CDS.3909 and Pseudomonas_E_iridis_S37_bc32__testmultiplegenomes.RAST.CDS.3909.
- ATP + 5'-Phosphoribosylformylglycinamidine -> ADP + Phosphate + H+ + AIR in the cytosol_0. 2 Formamido N1 5 phosphoribosylacetamidine cyclo ligase ADP forming (EC 6.3.3.1), encoded by Pseudomonas_E_iridis_S37_bc32__testmultiplegenomes.RAST.CDS.3281.
- ATP + H2CO3 + AIR -> ADP + Phosphate + H+ + 5-phosphoribosyl-5-carboxyaminoimidazole in the cytosol_0. 5 amino 1 5 phospho D ribosylimidazole carbon dioxide ligase ADP forming (EC 6.3.4.18), encoded by Pseudomonas_E_iridis_S37_bc32__testmultiplegenomes.RAST.CDS.5065.
- 5-phosphoribosyl-5-carboxyaminoimidazole <-> 5'-Phosphoribosyl-4-carboxy-5-aminoimidazole in the cytosol_0. 5-carboxyamino-1-(5-phospho-D-ribosyl)imidazole carboxymutase (EC 5.4.99.18), encoded by Pseudomonas_E_iridis_S37_bc32__testmultiplegenomes.RAST.CDS.5064.
- ATP + L-Aspartate + 5'-Phosphoribosyl-4-carboxy-5-aminoimidazole -> ADP + Phosphate + H+ + SAICAR in the cytosol_0. 1 5 Phosphoribosyl 5 amino 4 carboxyimidazole L aspartate ligase ADP forming (EC 6.3.2.6), encoded by Pseudomonas_E_iridis_S37_bc32__testmultiplegenomes.RAST.CDS.3548.
- PRPP + Guanine -> PPi + H+ + GMP in the cytosol_0. GMP diphosphate 5 phospho alpha D ribosyltransferase (EC 2.4.2.22, 2.4.2.7, 2.4.2.8), encoded by Pseudomonas_E_iridis_S37_bc32__testmultiplegenomes.RAST.CDS.197.
- ATP + H+ + GMP <-> ADP + GDP in the cytosol_0. ATP GMP phosphotransferase (EC 2.7.4.8), encoded by Pseudomonas_E_iridis_S37_bc32__testmultiplegenomes.RAST.CDS.5132.
- PRPP + XAN -> PPi + H+ + XMP in the cytosol_0. XMP:pyrophosphate phosphoribosyltransferase (EC 2.4.2.22, 2.4.2.8), encoded by Pseudomonas_E_iridis_S37_bc32__testmultiplegenomes.RAST.CDS.5167.
- H2O + XMP -> Phosphate + Xanthosine in the cytosol_0. Xanthosine 5'-phosphate phosphohydrolase (EC 3.1.3.5), encoded by Pseudomonas_E_iridis_S37_bc32__testmultiplegenomes.RAST.CDS.3776 or Pseudomonas_E_iridis_S37_bc32__testmultiplegenomes.RAST.CDS.968 or (Pseudomonas_E_iridis_S37_bc32__testmultiplegenomes.RAST.CDS.3776 or Pseudomonas_E_iridis_S37_bc32__testmultiplegenomes.RAST.CDS.1650 or Pseudomonas_E_iridis_S37_bc32__testmultiplegenomes.RAST.CDS.5266).
- H2O + NAD + IMP <-> NADH + H+ + XMP in the cytosol_0. IMP:NAD+ oxidoreductase (EC 1.1.1.205), encoded by Pseudomonas_E_iridis_S37_bc32__testmultiplegenomes.RAST.CDS.345.
- H2O + IMP -> Phosphate + Inosine in the cytosol_0. Inosine 5'-monophosphate phosphohydrolase (EC 3.1.3.5, 3.1.3.99), encoded by Pseudomonas_E_iridis_S37_bc32__testmultiplegenomes.RAST.CDS.3776 or Pseudomonas_E_iridis_S37_bc32__testmultiplegenomes.RAST.CDS.968 or (Pseudomonas_E_iridis_S37_bc32__testmultiplegenomes.RAST.CDS.5266 or Pseudomonas_E_iridis_S37_bc32__testmultiplegenomes.RAST.CDS.1650 or Pseudomonas_E_iridis_S37_bc32__testmultiplegenomes.RAST.CDS.3776).
- H2O + NAD + HYXN <-> NADH + H+ + XAN in the cytosol_0. hypoxanthine NAD plus oxidoreductase (EC 1.17.1.4), encoded by Pseudomonas_E_iridis_S37_bc32__testmultiplegenomes.RAST.CDS.3089 or Pseudomonas_E_iridis_S37_bc32__testmultiplegenomes.RAST.CDS.2586 or Pseudomonas_E_iridis_S37_bc32__testmultiplegenomes.RAST.CDS.3088 or Pseudomonas_E_iridis_S37_bc32__testmultiplegenomes.RAST.CDS.3088.
- H2O + NAD + XAN -> NADH + H+ + Urate in the cytosol_0. xanthine:NAD+ oxidoreductase (EC 1.1.1.204, 1.17.1.4), encoded by Pseudomonas_E_iridis_S37_bc32__testmultiplegenomes.RAST.CDS.2586 or (Pseudomonas_E_iridis_S37_bc32__testmultiplegenomes.RAST.CDS.3088 and Pseudomonas_E_iridis_S37_bc32__testmultiplegenomes.RAST.CDS.3088 and Pseudomonas_E_iridis_S37_bc32__testmultiplegenomes.RAST.CDS.3089).
- H2O + H+ + Guanine -> NH3 + XAN in the cytosol_0. Guanine aminohydrolase (EC 3.5.4.3), encoded by Pseudomonas_E_iridis_S37_bc32__testmultiplegenomes.RAST.CDS.3091 or Pseudomonas_E_iridis_S37_bc32__testmultiplegenomes.RAST.CDS.4236.
- H2O + Guanosine 3',5'-bis(diphosphate) -> PPi + GDP in the cytosol_0. guanosine 3 5 bisdiphosphate 3 diphosphohydrolase (EC 3.1.7.2), encoded by Pseudomonas_E_iridis_S37_bc32__testmultiplegenomes.RAST.CDS.2565 or Pseudomonas_E_iridis_S37_bc32__testmultiplegenomes.RAST.CDS.5130.
- H2O + AMP <-> ribose-5-phosphate + Adenine in the cytosol_0. AMP phosphoribohydrolase (EC 3.2.2.4), encoded by Pseudomonas_E_iridis_S37_bc32__testmultiplegenomes.RAST.CDS.5791.
- H2O + Allantoate <-> Urea + Ureidoglycolate in the cytosol_0. Allantoate amidinohydrolase (EC 3.5.3.4), encoded by Pseudomonas_E_iridis_S37_bc32__testmultiplegenomes.RAST.CDS.3209.
- H2O + 2 H+ + Urea -> CO2 + 2 NH3 in the cytosol_0. Urea amidohydrolase (EC 3.5.1.5), encoded by (Pseudomonas_E_iridis_S37_bc32__testmultiplegenomes.RAST.CDS.4329 and Pseudomonas_E_iridis_S37_bc32__testmultiplegenomes.RAST.CDS.4351 and Pseudomonas_E_iridis_S37_bc32__testmultiplegenomes.RAST.CDS.4349 and Pseudomonas_E_iridis_S37_bc32__testmultiplegenomes.RAST.CDS.4350) or (Pseudomonas_E_iridis_S37_bc32__testmultiplegenomes.RAST.CDS.4334 and Pseudomonas_E_iridis_S37_bc32__testmultiplegenomes.RAST.CDS.4330 and Pseudomonas_E_iridis_S37_bc32__testmultiplegenomes.RAST.CDS.4333).
- Ureidoglycolate <-> Glyoxalate + Urea in the cytosol_0. S ureidoglycolate urea lyase glyoxylate forming (EC 4.3.2.3), encoded by Pseudomonas_E_iridis_S37_bc32__testmultiplegenomes.RAST.CDS.3210.
- ATP + GDP <-> ADP + GTP in the cytosol_0. ATP GDP phosphotransferase (EC 2.7.4.6), encoded by Pseudomonas_E_iridis_S37_bc32__testmultiplegenomes.RAST.CDS.329.
- H2O + AMP -> Phosphate + Adenosine in the cytosol_0. Adenosine 5'-monophosphate phosphohydrolase (EC 3.1.3.5), encoded by Pseudomonas_E_iridis_S37_bc32__testmultiplegenomes.RAST.CDS.4662 or Pseudomonas_E_iridis_S37_bc32__testmultiplegenomes.RAST.CDS.3776 or Pseudomonas_E_iridis_S37_bc32__testmultiplegenomes.RAST.CDS.968.
- H2O + H+ + Adenosine -> NH3 + Inosine in the cytosol_0. Adenosine aminohydrolase (EC 3.5.4.4), encoded by Pseudomonas_E_iridis_S37_bc32__testmultiplegenomes.RAST.CDS.4240.
- H2O + AppppA -> 2 ADP in the cytosol_0. P1 P4 bis5 adenosyl tetraphosphate nucleotidebisphosphohydrolase (EC 3.6.1.41), encoded by Pseudomonas_E_iridis_S37_bc32__testmultiplegenomes.RAST.CDS.5584.
- H2O + GDP -> Phosphate + 2 H+ + GMP in the cytosol_0. GDP phosphohydrolase (EC 3.6.1.42, 3.6.1.5, 3.6.1.6), encoded by Pseudomonas_E_iridis_S37_bc32__testmultiplegenomes.RAST.CDS.4610.
- ATP + IDP <-> ADP + ITP in the cytosol_0. ATP IDP phosphotransferase (EC 2.7.4.6), encoded by Pseudomonas_E_iridis_S37_bc32__testmultiplegenomes.RAST.CDS.329.
- H2O + ITP -> PPi + 2 H+ + IMP in the cytosol_0. Inosine 5'-triphosphate pyrophosphohydrolase (EC 3.6.1.-, 3.6.1.19, 3.6.1.8), encoded by Pseudomonas_E_iridis_S37_bc32__testmultiplegenomes.RAST.CDS.5395.
- H2O + ADPribose -> AMP + 2 H+ + ribose-5-phosphate in the cytosol_0. ADPribose ribophosphohydrolase (EC 3.6.1.-, 3.6.1.13, 3.6.1.21), encoded by Pseudomonas_E_iridis_S37_bc32__testmultiplegenomes.RAST.CDS.4437.
- ADP + trdrd -> H2O + dADP + trdox in the cytosol_0. 2 Deoxyadenosine 5 diphosphate oxidized thioredoxin 2 oxidoreductase (EC 1.17.4.1), encoded by Pseudomonas_E_iridis_S37_bc32__testmultiplegenomes.RAST.CDS.654 or Pseudomonas_E_iridis_S37_bc32__testmultiplegenomes.RAST.CDS.722.
- ATP + H+ + dAMP <-> ADP + dADP in the cytosol_0. ATP dAMP phosphotransferase (EC 2.7.4.11, 2.7.4.3), encoded by Pseudomonas_E_iridis_S37_bc32__testmultiplegenomes.RAST.CDS.3839.
- Pyruvate + dATP <-> Phosphoenolpyruvate + H+ + dADP in the cytosol_0. dATP pyruvate 2 O phosphotransferase (EC 2.7.1.40), encoded by Pseudomonas_E_iridis_S37_bc32__testmultiplegenomes.RAST.CDS.3323 or Pseudomonas_E_iridis_S37_bc32__testmultiplegenomes.RAST.CDS.497.
- Pyruvate + dGTP <-> Phosphoenolpyruvate + H+ + dGDP in the cytosol_0. dGTP pyruvate 2 O phosphotransferase (EC 2.7.1.40), encoded by Pseudomonas_E_iridis_S37_bc32__testmultiplegenomes.RAST.CDS.497 or Pseudomonas_E_iridis_S37_bc32__testmultiplegenomes.RAST.CDS.3323.
- ATP + H+ + dGMP <-> ADP + dGDP in the cytosol_0. ATP:(d)GMP phosphotransferase (EC 2.7.4.12, 2.7.4.8), encoded by Pseudomonas_E_iridis_S37_bc32__testmultiplegenomes.RAST.CDS.5132.
- ATP + dGDP <-> ADP + dGTP in the cytosol_0. ATP dGDP phosphotransferase (EC 2.7.4.6), encoded by Pseudomonas_E_iridis_S37_bc32__testmultiplegenomes.RAST.CDS.329.
- H2O + dGTP -> PPi + 2 H+ + dGMP in the cytosol_0. 2 Deoxyguanosine 5 triphosphate diphosphohydrolase (EC 3.6.1.-, 3.6.1.19), encoded by Pseudomonas_E_iridis_S37_bc32__testmultiplegenomes.RAST.CDS.752.
- H2O + dGMP -> Phosphate + Deoxyguanosine in the cytosol_0. 2'-Deoxyguanosine 5'-monophosphate phosphohydrolase (EC 3.1.3.5), encoded by (Pseudomonas_E_iridis_S37_bc32__testmultiplegenomes.RAST.CDS.3776 or Pseudomonas_E_iridis_S37_bc32__testmultiplegenomes.RAST.CDS.1650 or Pseudomonas_E_iridis_S37_bc32__testmultiplegenomes.RAST.CDS.5266) or Pseudomonas_E_iridis_S37_bc32__testmultiplegenomes.RAST.CDS.3776 or Pseudomonas_E_iridis_S37_bc32__testmultiplegenomes.RAST.CDS.968.
- ATP + dADP <-> ADP + dATP in the cytosol_0. ATP dADP phosphotransferase (EC 2.7.4.6), encoded by Pseudomonas_E_iridis_S37_bc32__testmultiplegenomes.RAST.CDS.329.
- Pyruvate + GTP -> GDP + Phosphoenolpyruvate + H+ in the cytosol_0. GTP pyruvate 2 O phosphotransferase (EC 2.7.1.40), encoded by Pseudomonas_E_iridis_S37_bc32__testmultiplegenomes.RAST.CDS.497 or Pseudomonas_E_iridis_S37_bc32__testmultiplegenomes.RAST.CDS.3323.
- ATP + GTP -> AMP + 2 H+ + Guanosine 5'-triphosphate,3'-diphosphate in the cytosol_0. ATP GTP 3 diphosphotransferase (EC 2.7.6.5), encoded by (Pseudomonas_E_iridis_S37_bc32__testmultiplegenomes.RAST.CDS.751 or Pseudomonas_E_iridis_S37_bc32__testmultiplegenomes.RAST.CDS.6017) or Pseudomonas_E_iridis_S37_bc32__testmultiplegenomes.RAST.CDS.5130.
- ATP -> PPi + H+ + cAMP in the cytosol_0. ATP diphosphate lyase cyclizing 3 5 cyclic AMP forming (EC 4.6.1.1), encoded by Pseudomonas_E_iridis_S37_bc32__testmultiplegenomes.RAST.CDS.5237 or Pseudomonas_E_iridis_S37_bc32__testmultiplegenomes.RAST.CDS.1816.
- H2O + cAMP <-> AMP + H+ in the cytosol_0. Adenosine 3',5'-phosphate 5'-nucleotidohydrolase (EC 3.1.4.17, 3.1.4.53), encoded by Pseudomonas_E_iridis_S37_bc32__testmultiplegenomes.RAST.CDS.4435.
- H2O + GTP -> Phosphate + GDP + H+ in the cytosol_0. GTP phosphohydrolase (vesicle-releasing) (EC 3.6.1.15, 3.6.1.5, 3.6.5.1), encoded by Pseudomonas_E_iridis_S37_bc32__testmultiplegenomes.RAST.CDS.4415.
- H2O + dAMP -> Phosphate + Deoxyadenosine in the cytosol_0. 2'-Deoxyadenosine 5'-monophosphate phosphohydrolase (EC 3.1.3.5), encoded by Pseudomonas_E_iridis_S37_bc32__testmultiplegenomes.RAST.CDS.968 or Pseudomonas_E_iridis_S37_bc32__testmultiplegenomes.RAST.CDS.3776 or (Pseudomonas_E_iridis_S37_bc32__testmultiplegenomes.RAST.CDS.3776 or Pseudomonas_E_iridis_S37_bc32__testmultiplegenomes.RAST.CDS.5266 or Pseudomonas_E_iridis_S37_bc32__testmultiplegenomes.RAST.CDS.1650).
- H2O + H+ + Deoxyadenosine -> NH3 + Deoxyinosine in the cytosol_0. Deoxyadenosine aminohydrolase (EC 3.5.4.4), encoded by Pseudomonas_E_iridis_S37_bc32__testmultiplegenomes.RAST.CDS.4240.
- H2O + GTP -> PPi + 2 H+ + GMP in the cytosol_0. GTP diphosphohydrolase diphosphate forming (EC 3.6.1.19, 3.6.1.8), encoded by Pseudomonas_E_iridis_S37_bc32__testmultiplegenomes.RAST.CDS.752.
- GDP + trdrd -> H2O + dGDP + trdox in the cytosol_0. 2 Deoxyguanosine 5 diphosphate oxidized thioredoxin 2 oxidoreductase (EC 1.17.4.1), encoded by (Pseudomonas_E_iridis_S37_bc32__testmultiplegenomes.RAST.CDS.1040 or Pseudomonas_E_iridis_S37_bc32__testmultiplegenomes.RAST.CDS.892 or Pseudomonas_E_iridis_S37_bc32__testmultiplegenomes.RAST.CDS.5273 or Pseudomonas_E_iridis_S37_bc32__testmultiplegenomes.RAST.CDS.741) or Pseudomonas_E_iridis_S37_bc32__testmultiplegenomes.RAST.CDS.654 or Pseudomonas_E_iridis_S37_bc32__testmultiplegenomes.RAST.CDS.722.
- ATP + CO2 + NH3 <-> ADP + 2 H+ + Carbamoylphosphate in the cytosol_0. ATP:carbamate phosphotransferase (EC 2.7.2.2), encoded by Pseudomonas_E_iridis_S37_bc32__testmultiplegenomes.RAST.CDS.568.
- H2O + ATP -> PPi + AMP + 2 H+ in the cytosol_0. ATP diphosphohydrolase diphosphate forming (EC 3.6.1.8), encoded by Pseudomonas_E_iridis_S37_bc32__testmultiplegenomes.RAST.CDS.752 or Pseudomonas_E_iridis_S37_bc32__testmultiplegenomes.RAST.CDS.2427.
- H2O + 5-Hydroxyisourate -> H+ + 5-Hydroxy-2-oxo-4-ureido-2,5-dihydro-1H-imidazole-5-carboxylate in the cytosol_0. 5-Hydroxyisourate amidohydrolase (EC 3.5.2.17), encoded by Pseudomonas_E_iridis_S37_bc32__testmultiplegenomes.RAST.CDS.4731 or Pseudomonas_E_iridis_S37_bc32__testmultiplegenomes.RAST.CDS.3206.
- 5-Hydroxy-2-oxo-4-ureido-2,5-dihydro-1H-imidazole-5-carboxylate -> CO2 + (R)-Allantoin in the cytosol_0. rxn04457, encoded by unknown gene.
- H+ + 5-Hydroxy-2-oxo-4-ureido-2,5-dihydro-1H-imidazole-5-carboxylate -> CO2 + (S)-(+)-allantoin in the cytosol_0. 5-hydroxy-2-oxo-4-ureido-2,5-dihydro-1H-imidazole-5-carboxylate carboxy-lyase [(S)-allantoin-forming] (EC 4.1.1.97), encoded by Pseudomonas_E_iridis_S37_bc32__testmultiplegenomes.RAST.CDS.3208.
- ATP + dIDP <-> ADP + dITP in the cytosol_0. ATP dIDP phosphotransferase (EC 2.7.4.6), encoded by Pseudomonas_E_iridis_S37_bc32__testmultiplegenomes.RAST.CDS.329.
- H2O + dITP -> PPi + 2 H+ + dIMP in the cytosol_0. 2'-Deoxyinosine-5'-triphosphate pyrophosphohydrolase (EC 3.6.1.-, 3.6.1.19), encoded by Pseudomonas_E_iridis_S37_bc32__testmultiplegenomes.RAST.CDS.5395.

Genes: Pseudomonas_E_iridis_S37_bc32__testmultiplegenomes.RAST.CDS.3839, Pseudomonas_E_iridis_S37_bc32__testmultiplegenomes.RAST.CDS.4045, Pseudomonas_E_iridis_S37_bc32__testmultiplegenomes.RAST.CDS.4044, Pseudomonas_E_iridis_S37_bc32__testmultiplegenomes.RAST.CDS.197, Pseudomonas_E_iridis_S37_bc32__testmultiplegenomes.RAST.CDS.1404, Pseudomonas_E_iridis_S37_bc32__testmultiplegenomes.RAST.CDS.3067, Pseudomonas_E_iridis_S37_bc32__testmultiplegenomes.RAST.CDS.3089, Pseudomonas_E_iridis_S37_bc32__testmultiplegenomes.RAST.CDS.2586, Pseudomonas_E_iridis_S37_bc32__testmultiplegenomes.RAST.CDS.3088, Pseudomonas_E_iridis_S37_bc32__testmultiplegenomes.RAST.CDS.5395, Pseudomonas_E_iridis_S37_bc32__testmultiplegenomes.RAST.CDS.4435, Pseudomonas_E_iridis_S37_bc32__testmultiplegenomes.RAST.CDS.2565, Pseudomonas_E_iridis_S37_bc32__testmultiplegenomes.RAST.CDS.5130, Pseudomonas_E_iridis_S37_bc32__testmultiplegenomes.RAST.CDS.3776, Pseudomonas_E_iridis_S37_bc32__testmultiplegenomes.RAST.CDS.968, Pseudomonas_E_iridis_S37_bc32__testmultiplegenomes.RAST.CDS.5266, Pseudomonas_E_iridis_S37_bc32__testmultiplegenomes.RAST.CDS.1650, Pseudomonas_E_iridis_S37_bc32__testmultiplegenomes.RAST.CDS.5791, Pseudomonas_E_iridis_S37_bc32__testmultiplegenomes.RAST.CDS.497, Pseudomonas_E_iridis_S37_bc32__testmultiplegenomes.RAST.CDS.3323, Pseudomonas_E_iridis_S37_bc32__testmultiplegenomes.RAST.CDS.346, Pseudomonas_E_iridis_S37_bc32__testmultiplegenomes.RAST.CDS.3209, Pseudomonas_E_iridis_S37_bc32__testmultiplegenomes.RAST.CDS.2943, Pseudomonas_E_iridis_S37_bc32__testmultiplegenomes.RAST.CDS.2967, Pseudomonas_E_iridis_S37_bc32__testmultiplegenomes.RAST.CDS.329, Pseudomonas_E_iridis_S37_bc32__testmultiplegenomes.RAST.CDS.4662, Pseudomonas_E_iridis_S37_bc32__testmultiplegenomes.RAST.CDS.4395, Pseudomonas_E_iridis_S37_bc32__testmultiplegenomes.RAST.CDS.5584, Pseudomonas_E_iridis_S37_bc32__testmultiplegenomes.RAST.CDS.5132, Pseudomonas_E_iridis_S37_bc32__testmultiplegenomes.RAST.CDS.3548, Pseudomonas_E_iridis_S37_bc32__testmultiplegenomes.RAST.CDS.4610, Pseudomonas_E_iridis_S37_bc32__testmultiplegenomes.RAST.CDS.5167, Pseudomonas_E_iridis_S37_bc32__testmultiplegenomes.RAST.CDS.4301, Pseudomonas_E_iridis_S37_bc32__testmultiplegenomes.RAST.CDS.5064, Pseudomonas_E_iridis_S37_bc32__testmultiplegenomes.RAST.CDS.4437, Pseudomonas_E_iridis_S37_bc32__testmultiplegenomes.RAST.CDS.4302, Pseudomonas_E_iridis_S37_bc32__testmultiplegenomes.RAST.CDS.654, Pseudomonas_E_iridis_S37_bc32__testmultiplegenomes.RAST.CDS.722, Pseudomonas_E_iridis_S37_bc32__testmultiplegenomes.RAST.CDS.751, Pseudomonas_E_iridis_S37_bc32__testmultiplegenomes.RAST.CDS.6017, Pseudomonas_E_iridis_S37_bc32__testmultiplegenomes.RAST.CDS.5237, Pseudomonas_E_iridis_S37_bc32__testmultiplegenomes.RAST.CDS.1816, Pseudomonas_E_iridis_S37_bc32__testmultiplegenomes.RAST.CDS.4329, Pseudomonas_E_iridis_S37_bc32__testmultiplegenomes.RAST.CDS.4351, Pseudomonas_E_iridis_S37_bc32__testmultiplegenomes.RAST.CDS.4349, Pseudomonas_E_iridis_S37_bc32__testmultiplegenomes.RAST.CDS.4350, Pseudomonas_E_iridis_S37_bc32__testmultiplegenomes.RAST.CDS.4334, Pseudomonas_E_iridis_S37_bc32__testmultiplegenomes.RAST.CDS.4330, Pseudomonas_E_iridis_S37_bc32__testmultiplegenomes.RAST.CDS.4333, Pseudomonas_E_iridis_S37_bc32__testmultiplegenomes.RAST.CDS.3281, Pseudomonas_E_iridis_S37_bc32__testmultiplegenomes.RAST.CDS.3210, Pseudomonas_E_iridis_S37_bc32__testmultiplegenomes.RAST.CDS.345, Pseudomonas_E_iridis_S37_bc32__testmultiplegenomes.RAST.CDS.4415, Pseudomonas_E_iridis_S37_bc32__testmultiplegenomes.RAST.CDS.752, Pseudomonas_E_iridis_S37_bc32__testmultiplegenomes.RAST.CDS.3909, Pseudomonas_E_iridis_S37_bc32__testmultiplegenomes.RAST.CDS.1040, Pseudomonas_E_iridis_S37_bc32__testmultiplegenomes.RAST.CDS.892, Pseudomonas_E_iridis_S37_bc32__testmultiplegenomes.RAST.CDS.5273, Pseudomonas_E_iridis_S37_bc32__testmultiplegenomes.RAST.CDS.741, Pseudomonas_E_iridis_S37_bc32__testmultiplegenomes.RAST.CDS.568, Pseudomonas_E_iridis_S37_bc32__testmultiplegenomes.RAST.CDS.2427, Pseudomonas_E_iridis_S37_bc32__testmultiplegenomes.RAST.CDS.4731, Pseudomonas_E_iridis_S37_bc32__testmultiplegenomes.RAST.CDS.3206, Pseudomonas_E_iridis_S37_bc32__testmultiplegenomes.RAST.CDS.3091, Pseudomonas_E_iridis_S37_bc32__testmultiplegenomes.RAST.CDS.4236, Pseudomonas_E_iridis_S37_bc32__testmultiplegenomes.RAST.CDS.5065, Pseudomonas_E_iridis_S37_bc32__testmultiplegenomes.RAST.CDS.3282, Pseudomonas_E_iridis_S37_bc32__testmultiplegenomes.RAST.CDS.4240, Pseudomonas_E_iridis_S37_bc32__testmultiplegenomes.RAST.CDS.3208